Pathway: Folate biosynthesis - Bacillus anthracis Vollum
KEGG pathway banv00790
Organism: Bacillus anthracis Vollum (Prokaryotes > Bacteria > Bacilli > Bacillus)
Genes are placed on KEGG's reference pathway by orthology. The organism may not use every step.
Class: Metabolism > Metabolism of cofactors and vitamins

Tetrahydrofolate biosynthesis, GTP => THF (module M00126, complete in this genome):
Step 1: GTP => Formamidopyrimidine nucleoside triphosphate. GTP + H2O <=> Formamidopyrimidine nucleoside triphosphate (R00428, EC 3.5.4.16). Catalysed by GTP cyclohydrolase IA: folE (DJ46_354).
Step 2: Formamidopyrimidine nucleoside triphosphate => 2,5-Diaminopyrimidine nucleoside triphosphate. Formamidopyrimidine nucleoside triphosphate + H2O <=> 2,5-Diaminopyrimidine nucleoside triphosphate + Formate (R05046, EC 3.5.4.16). Catalysed by GTP cyclohydrolase IA: folE.
Step 3: 2,5-Diaminopyrimidine nucleoside triphosphate <=> 2,5-Diamino-6-(5'-triphosphoryl-3',4'-trihydroxy-2'-oxopentyl)-amino-4-oxopyrimidine (R05048, EC 3.5.4.16). Catalysed by GTP cyclohydrolase IA: folE.
Step 4: 2,5-Diamino-6-(5'-triphosphoryl-3',4'-trihydroxy-2'-oxopentyl)-amino-4-oxopyrimidine => 7,8-Dihydroneopterin 3'-triphosphate. 7,8-Dihydroneopterin 3'-triphosphate + H2O <=> 2,5-Diamino-6-(5'-triphosphoryl-3',4'-trihydroxy-2'-oxopentyl)-amino-4-oxopyrimidine (R04639, EC 3.5.4.16). Catalysed by GTP cyclohydrolase IA: folE.
Step 5: 7,8-Dihydroneopterin 3'-triphosphate => Dihydroneopterin phosphate. 7,8-Dihydroneopterin 3'-triphosphate + H2O <=> Dihydroneopterin phosphate + Diphosphate (R04638, EC 3.6.1.67). Catalysed by dihydroneopterin triphosphate diphosphatase: DJ46_1493.
Step 6: Dihydroneopterin phosphate => 7,8-Dihydroneopterin. Reaction R04621. No gene is listed for this step.
* Alternative to steps 5-6: 7,8-Dihydroneopterin 3'-triphosphate => 7,8-Dihydroneopterin. 7,8-Dihydroneopterin 3'-triphosphate + 3 H2O <=> 7,8-Dihydroneopterin + 3 Orthophosphate (R04620, EC 3.1.3.1). Catalysed by alkaline phosphatase: DJ46_1762, phoB (DJ46_3252).
Step 7: 7,8-Dihydroneopterin => 6-(Hydroxymethyl)-7,8-dihydropterin. 7,8-Dihydroneopterin <=> Glycolaldehyde + 6-(Hydroxymethyl)-7,8-dihydropterin (R03504, EC 4.1.2.25). Catalysed by 7,8-dihydroneopterin aldolase/epimerase/oxygenase: folB (DJ46_4467).
Step 8: 6-(Hydroxymethyl)-7,8-dihydropterin => 6-Hydroxymethyl-7,8-dihydropterin diphosphate. ATP + 6-(Hydroxymethyl)-7,8-dihydropterin <=> AMP + 6-Hydroxymethyl-7,8-dihydropterin diphosphate (R03503, EC 2.7.6.3). Catalysed by 2-amino-4-hydroxy-6-hydroxymethyldihydropteridine diphosphokinase: folK (DJ46_4468).
Step 9: From the product of step 7: 6-(Hydroxymethyl)-7,8-dihydropterin => Dihydropteroate. 6-(Hydroxymethyl)-7,8-dihydropterin + 4-Aminobenzoate <=> Dihydropteroate + H2O (R03066, EC 2.5.1.15). Catalysed by dihydropteroate synthase: folP (DJ46_4466).
Step 10: From the product of step 8: 6-Hydroxymethyl-7,8-dihydropterin diphosphate => Dihydropteroate. 6-Hydroxymethyl-7,8-dihydropterin diphosphate + 4-Aminobenzoate <=> Diphosphate + Dihydropteroate (R03067, EC 2.5.1.15). Catalysed by dihydropteroate synthase: folP.
Step 11: Dihydropteroate => Dihydrofolate. ATP + Dihydropteroate + L-Glutamate <=> ADP + Orthophosphate + Dihydrofolate (R02237, EC 6.3.2.12, 6.3.2.17). Catalysed by dihydrofolate synthase / folylpolyglutamate synthase: folC (DJ46_3363).
Step 12: Dihydrofolate <=> Tetrahydrofolate. Tetrahydrofolate + NAD+ <=> Dihydrofolate + NADH + H+ (R00936, EC 1.5.1.3). Catalysed by dihydrofolate reductase: dfrD (DJ46_1035). Alternatively: Tetrahydrofolate + NADP+ <=> Dihydrofolate + NADPH + H+ (R00939, EC 1.5.1.3). Catalysed by dihydrofolate reductase: dfrD.

PreQ1 biosynthesis, GTP => 7-Aminomethyl-7-deazaguanine (module M00988, complete in this genome):
Step 1: GTP => Formamidopyrimidine nucleoside triphosphate. Reaction R00428 (folE), as in step 1 of module M00126.
Step 2: Formamidopyrimidine nucleoside triphosphate => 2,5-Diaminopyrimidine nucleoside triphosphate. Reaction R05046 (folE), as in step 2 of module M00126.
Step 3: 2,5-Diaminopyrimidine nucleoside triphosphate => 2,5-Diamino-6-(5'-triphosphoryl-3',4'-trihydroxy-2'-oxopentyl)-amino-4-oxopyrimidine. Reaction R05048 (folE), as in step 3 of module M00126.
Step 4: 2,5-Diamino-6-(5'-triphosphoryl-3',4'-trihydroxy-2'-oxopentyl)-amino-4-oxopyrimidine => 7,8-Dihydroneopterin 3'-triphosphate. Reaction R04639 (folE), as in step 4 of module M00126.
Step 5: 7,8-Dihydroneopterin 3'-triphosphate => 6-Carboxy-5,6,7,8-tetrahydropterin. 7,8-Dihydroneopterin 3'-triphosphate + H2O <=> 6-Carboxy-5,6,7,8-tetrahydropterin + Acetaldehyde + Triphosphate (R09959, EC 4.1.2.50). Catalysed by 6-pyruvoyltetrahydropterin/6-carboxytetrahydropterin synthase: queD (DJ46_185).
Step 6: 6-Carboxy-5,6,7,8-tetrahydropterin => 7-Carboxy-7-carbaguanine. 6-Carboxy-5,6,7,8-tetrahydropterin <=> 7-Carboxy-7-carbaguanine + Ammonia (R10002, EC 4.3.99.3). Catalysed by 7-carboxy-7-deazaguanine synthase: queE (DJ46_186).
Step 7: 7-Carboxy-7-carbaguanine => 7-Cyano-7-carbaguanine. 2 ATP + Ammonia + 7-Carboxy-7-carbaguanine <=> 2 AMP + 2 Diphosphate + 7-Cyano-7-carbaguanine (R09978, EC 6.3.4.20). Catalysed by 7-cyano-7-deazaguanine synthase: queC (DJ46_184).
Step 8: 7-Cyano-7-carbaguanine => 7-Aminomethyl-7-carbaguanine. 7-Aminomethyl-7-carbaguanine + 2 NADP+ <=> 7-Cyano-7-carbaguanine + 2 NADPH + 2 H+ (R07605, EC 1.7.1.13). Catalysed by 7-cyano-7-deazaguanine reductase: queF (DJ46_187).

Molybdenum cofactor biosynthesis, GTP => molybdenum cofactor (module M00880, complete in this genome):
Step 1: GTP => (8S)-3',8-Cyclo-7,8-dihydroguanosine 5'-triphosphate. GTP + S-Adenosyl-L-methionine + Reduced acceptor <=> (8S)-3',8-Cyclo-7,8-dihydroguanosine 5'-triphosphate + 5'-Deoxyadenosine + L-Methionine + Acceptor (R09394, EC 4.1.99.22). Catalysed by GTP 3',8-cyclase: moaA (DJ46_935), moaA (DJ46_2344), DJ46_3639.
Step 2: (8S)-3',8-Cyclo-7,8-dihydroguanosine 5'-triphosphate => Precursor Z. (8S)-3',8-Cyclo-7,8-dihydroguanosine 5'-triphosphate + H2O <=> Precursor Z + Diphosphate (R11372, EC 4.6.1.17). Catalysed by cyclic pyranopterin monophosphate synthase: moaC (DJ46_3637).
Step 3: Precursor Z => Molybdopterin. Precursor Z + 2 Thiocarboxy-[sulfur-carrier protein] <=> Molybdopterin + 2 Sulfur-carrier protein (R09395, EC 2.8.1.12). Catalysed by molybdopterin synthase catalytic subunit: DJ46_938, DJ46_2340, DJ46_3634.
Step 4: Molybdopterin => Adenylated molybdopterin. ATP + Molybdopterin <=> Diphosphate + Adenylated molybdopterin (R09726, EC 2.7.7.75). Catalysed by molybdopterin adenylyltransferase: moaB (DJ46_3675).
Step 5: Adenylated molybdopterin => Molybdoenzyme molybdenum cofactor. Adenylated molybdopterin + Molybdate <=> Molybdoenzyme molybdenum cofactor + AMP + H2O (R09735, EC 2.10.1.1). Catalysed by molybdopterin molybdotransferase: DJ46_937, DJ46_2341, DJ46_3636.

Further reactions:
* GTP => 2,5-Diamino-6-(5-phospho-D-ribosylamino)pyrimidin-4(3H)-one. GTP + 4 H2O <=> Formate + 2,5-Diamino-6-(5-phospho-D-ribosylamino)pyrimidin-4(3H)-one + 2 Orthophosphate (R00425, EC 3.5.4.25). Catalysed by 3,4-dihydroxy 2-butanone 4-phosphate synthase / GTP cyclohydrolase II: ribA (DJ46_3023).
* 7,8-Dihydroneopterin 3'-triphosphate => 6-Pyruvoyltetrahydropterin. 7,8-Dihydroneopterin 3'-triphosphate <=> 6-Pyruvoyltetrahydropterin + Triphosphate (R04286, EC 4.2.3.12). Catalysed by 6-pyruvoyltetrahydropterin/6-carboxytetrahydropterin synthase: queD.
* 7,8-Dihydroneopterin => 7,8-Dihydroxanthopterin. 7,8-Dihydroneopterin + Oxygen <=> 7,8-Dihydroxanthopterin + Formate + Glycolaldehyde (R11037, EC 1.13.11.81). Catalysed by 7,8-dihydroneopterin aldolase/epimerase/oxygenase: folB.
* 7,8-Dihydroneopterin <=> 7,8-Dihydromonapterin (R11073, EC 5.1.99.8). Catalysed by 7,8-dihydroneopterin aldolase/epimerase/oxygenase: folB.
* Dihydrofolate <=> Folate. Dihydrofolate + NAD+ <=> Folate + NADH + H+ (R02235, EC 1.5.1.3). Catalysed by dihydrofolate reductase: dfrD.
* Folate => Tetrahydrofolate. Tetrahydrofolate + 2 NAD+ <=> Folate + 2 NADH + 2 H+ (R00937, EC 1.5.1.3). Catalysed by dihydrofolate reductase: dfrD.
* Tetrahydrofolate <=> THF-L-glutamate. ATP + Tetrahydrofolate + L-Glutamate <=> ADP + Orthophosphate + THF-L-glutamate (R00942, EC 6.3.2.17). Catalysed by dihydrofolate synthase / folylpolyglutamate synthase: folC.
* Folate => Tetrahydrofolate. Tetrahydrofolate + 2 NADP+ <=> Folate + 2 NADPH + 2 H+ (R00940, EC 1.5.1.3). Catalysed by dihydrofolate reductase: dfrD.
* Dihydrofolate <=> Folate. Dihydrofolate + NADP+ <=> Folate + NADPH + H+ (R02236, EC 1.5.1.3). Catalysed by dihydrofolate reductase: dfrD.
* Tetrahydrobiopterin => 4a-Hydroxytetrahydrobiopterin. L-Phenylalanine + Tetrahydrobiopterin + Oxygen <=> L-Tyrosine + 4a-Hydroxytetrahydrobiopterin (R07211, EC 1.14.16.1). Catalysed by phenylalanine-4-hydroxylase: DJ46_3262.
* 4a-Hydroxytetrahydrobiopterin => Dihydrobiopterin. 4a-Hydroxytetrahydrobiopterin <=> Dihydrobiopterin + H2O (R04734, EC 4.2.1.96). Catalysed by 4a-hydroxytetrahydrobiopterin dehydratase: DJ46_3263.
* 7,8-Dihydrobiopterin => Tetrahydrobiopterin. Tetrahydrobiopterin + NADP+ <=> 7,8-Dihydrobiopterin + NADPH + H+ (R11765, EC 1.5.1.3). Catalysed by dihydrofolate reductase: dfrD.
* Molybdoenzyme molybdenum cofactor => Guanylyl molybdenum cofactor. Molybdoenzyme molybdenum cofactor + GTP <=> Guanylyl molybdenum cofactor + Diphosphate (R11581, EC 2.7.7.77). Catalysed by molybdenum cofactor guanylyltransferase: DJ46_3674.
* 4-Amino-4-deoxychorismate => 4-Aminobenzoate. 4-Amino-4-deoxychorismate <=> 4-Aminobenzoate + Pyruvate (R05553, EC 4.1.3.38). Catalysed by 4-amino-4-deoxychorismate lyase: DJ46_4465.
* Chorismate => 4-Amino-4-deoxychorismate. Chorismate + 2 L-Glutamine + H2O <=> 4-Amino-4-deoxychorismate + 2 L-Glutamate + Ammonia (R12939, EC 2.6.1.123). Catalysed by 4-amino-4-deoxychorismate synthase (2-amino-4-deoxychorismate-forming) component II: DJ46_4464; 4-amino-4-deoxychorismate synthase (2-amino-4-deoxychorismate-forming) component I: DJ46_4463.
* THF-polyglutamate <=> THF-polyglutamate. ATP + THF-polyglutamate(n) + L-Glutamate <=> ADP + Orthophosphate + THF-polyglutamate(n+1) (R04241, EC 6.3.2.17). Catalysed by dihydrofolate synthase / folylpolyglutamate synthase: folC.

Modules complete in this genome:
* Tetrahydrofolate biosynthesis, GTP => THF (M00126)
* Molybdenum cofactor biosynthesis, GTP => molybdenum cofactor (M00880)
* PreQ1 biosynthesis, GTP => 7-Aminomethyl-7-deazaguanine (M00988)
